AGORA2 Leuconostoc mesenteroides subsp mesenteroides J18: Tyrosine metabolism
Organism: Leuconostoc mesenteroides subsp mesenteroides J18
9 reactions and 27 genes.
Reactions are grouped by the subsystem they have in other AGORA2 strains.

reaction | equation | compartment | EC | gene rule | PMID
3, 4-Dihydroxyphenylethyleneglycol:NAD+ Oxidoreductase | 3,4-Dihydroxymandelaldehyde + proton + Nicotinamide adenine dinucleotide - reduced <-> 3,4-Dihydroxyphenylethyleneglycol + Nicotinamide adenine dinucleotide | cytoplasm | 1.1.1.1 | MI1_RS08560 or MI1_RS09765 or MI1_RS00670 or WP_011679419.1 | -
4-Hydroxyphenylethanol:NAD+ oxidoreductase | Nicotinamide adenine dinucleotide + Tyrosol <-> (4-hydroxyphenyl)acetaldehyde + proton + Nicotinamide adenine dinucleotide - reduced | cytoplasm | - | WP_014325240.1 or WP_014325239.1 | -
3-Maleylpyruvate cis-trans-isomerase | Maleylpyruvate <-> 3-Fumarylpyruvate | cytoplasm | - | WP_041775153.1 or WP_014324833.1 | -
2-oxo-hept-3-ene-1,7-dioate hydratase | 2-Oxohept-3-ene-1,7-dioate + Water -> 2,4-Dihydroxyhept-2-enedioate | cytoplasm | 4.2.1.- | MI1_RS09230 | -
prephenate dehydrogenase | Nicotinamide adenine dinucleotide + Prephenate -> 3-(4-hydroxyphenyl)pyruvate + Carbon dioxide + Nicotinamide adenine dinucleotide - reduced | cytoplasm | 1.3.1.12 | 1107880.3.1026_15.peg | -
4-Hydroxyphenylpyruvate:oxygen oxidoreductase (decarboxylating) | 2 3-(4-hydroxyphenyl)pyruvate + O2 -> 2 4-hydroxyphenylacetate + 2 Carbon dioxide | cytoplasm | - | MI1_RS04820 or WP_014324712.1 | -
Tyrosine Transaminase | 2-Oxoglutarate + L-tyrosine <-> 3-(4-hydroxyphenyl)pyruvate + L-glutamate | cytoplasm | 2.6.1.1, 2.6.1.5, 2.6.1.57, 2.6.1.9 | 1107880.3.1185_18.peg or 1107880.3.1209_16_21.peg or 1107880.3.1209_16_21.peg or 1107880.3.1214_21.peg or 1107880.3.1382_20.peg or 1107880.3.1588_18.peg or 1107880.3.1640_21.peg | -
PrephenateNADP+ oxidoreductase(decarboxylating) | Nicotinamide adenine dinucleotide phosphate + Prephenate -> 3-(4-hydroxyphenyl)pyruvate + Carbon dioxide + Nicotinamide adenine dinucleotide phosphate - reduced | cytoplasm | 1.3.1.13 | MI1_RS05265 or WP_014324790.1 | -
ATP:[protein]-L-tyrosine O-phosphotransferase (receptor-type) | ATP + proton + Protein tyrosine <-> Protein Tyrosine Phosphate + ADP | cytoplasm | - | WP_014324779.1 or WP_014324120.1 or WP_010280580.1 or WP_011679609.1 or WP_011680335.1 or WP_014324159.1 or MI1_RS04045 | -